Oxidative phosphorylation in Homo sapiens (part 3 of 3)
Subsystem of iPSC_DA (opencobra/cobratoolbox), a genome-scale metabolic model of Homo sapiens. It holds 9 reactions and 101 genes.

reaction | equation | compartment | EC | gene rule | PMID
CYOR_u10m: Ubiquinol-6 Cytochrome C Reductase, Complex Iii | 2 H+ [mitochondrion] + 2 Ferricytochrome C [mitochondrion] + Ubiquinol-10 [mitochondrion] → 4 H+ [cytosol] + Ubiquinone-10 [mitochondrion] + 2 Ferrocytochrome C [mitochondrion] | several | - | (UQCRC1) and (UQCRH) and (MT-CYB) and (UQCR10) and (UQCR11) and (UQCRC2) and (UQCRFS1) and (CYC1) and (UQCRQ) and (UQCRB) or (UQCRC1) and (UQCRH) and (MT-CYB) and (UQCR10) and (UQCR11) and (UQCRC2) and (CYC1) and (UQCRFS1) and (UQCRQ) and (UQCRB) | -
CYOOm3: Cytochrome C Oxidase, Mitochondrial Complex Iv | Oxygen [mitochondrion] + 7.92 H+ [mitochondrion] + 4 Ferrocytochrome C [mitochondrion] → 1.96 H2O [mitochondrion] + 4 H+ [cytosol] + 4 Ferricytochrome C [mitochondrion] + 0.02 Superoxide [mitochondrion] | several | - | (COX8A) and (COX7A2) and (COX5B) and (COX4I1) and (COX8C) and (COX7A2L) and (COX7C) and (MT-CO1) and (COX7B) and (COX6A2) and (COX6C) and (MT-CO2) and (COX5A) and (COX6B2) and (MT-CO3) and (COX7B2) and (COX7A1) and (COX6B1) and (COX4I2) and (COX6A1) | -